A KEGG organism pathway
Organism: Mycobacterium tuberculosis CTRI-2 (Prokaryotes > Bacteria > Actinomycetota > Mycobacterium) (part 1 of 2)
The steps and any description are KEGG's general ones. This genome's genes are matched to them by orthology.

Reaction sequence 1:
1. beta-D-Glucose 6-phosphate <=> D-Glucono-1,5-lactone 6-phosphate. beta-D-Glucose 6-phosphate + NADP+ <=> D-Glucono-1,5-lactone 6-phosphate + NADPH + H+ (R02736, EC 1.1.1.363, 1.1.1.49). Catalysed by glucose-6-phosphate 1-dehydrogenase: zwf1 (MTCTRI2_1152), zwf2 (MTCTRI2_1484). Alternatively: beta-D-Glucose 6-phosphate + NAD+ <=> D-Glucono-1,5-lactone 6-phosphate + NADH + H+ (R10907, EC 1.1.1.363). Catalysed by glucose-6-phosphate 1-dehydrogenase: zwf1, zwf2.
2. D-Glucono-1,5-lactone 6-phosphate <=> 6-Phospho-D-gluconate. D-Glucono-1,5-lactone 6-phosphate + H2O <=> 6-Phospho-D-gluconate (R02035, EC 3.1.1.31). Catalysed by 6-phosphogluconolactonase: devB (MTCTRI2_1482).
3. 6-Phospho-D-gluconate <=> D-Ribulose 5-phosphate. 6-Phospho-D-gluconate + NADP+ <=> D-Ribulose 5-phosphate + CO2 + NADPH + H+ (R01528, EC 1.1.1.44). Catalysed by 6-phosphogluconate dehydrogenase: gnd2 (MTCTRI2_1153), gnd1 (MTCTRI2_1876). Alternatively: 6-Phospho-D-gluconate + NAD+ <=> D-Ribulose 5-phosphate + CO2 + NADH + H+ (R10221, EC 1.1.1.343). Catalysed by 6-phosphogluconate dehydrogenase: gnd2, gnd1.
4. D-Ribulose 5-phosphate <=> D-Xylulose 5-phosphate (R01529, EC 5.1.3.1). Catalysed by ribulose-phosphate 3-epimerase: rpe (MTCTRI2_1445).
5. From the product of step 3: D-Ribulose 5-phosphate <=> D-Ribose 5-phosphate. D-Ribose 5-phosphate <=> D-Ribulose 5-phosphate (R01056, EC 5.3.1.6). Catalysed by ribose 5-phosphate isomerase B: MTCTRI2_2512.
6. D-Ribose 5-phosphate + D-Xylulose 5-phosphate <=> Sedoheptulose 7-phosphate + D-Glyceraldehyde 3-phosphate. Sedoheptulose 7-phosphate + D-Glyceraldehyde 3-phosphate <=> D-Ribose 5-phosphate + D-Xylulose 5-phosphate (R01641, EC 2.2.1.1). Catalysed by transketolase: tkt (MTCTRI2_1486).
7. Sedoheptulose 7-phosphate + D-Glyceraldehyde 3-phosphate <=> D-Erythrose 4-phosphate + D-Fructose 6-phosphate (R08575, EC 2.2.1.2). Catalysed by transaldolase: tal (MTCTRI2_1485).
8. D-Erythrose 4-phosphate + D-Xylulose 5-phosphate <=> D-Fructose 6-phosphate + D-Glyceraldehyde 3-phosphate. D-Fructose 6-phosphate + D-Glyceraldehyde 3-phosphate <=> D-Erythrose 4-phosphate + D-Xylulose 5-phosphate (R01067, EC 2.2.1.1). Catalysed by transketolase: tkt.
9. D-Fructose 6-phosphate <=> alpha-D-Glucose 6-phosphate. alpha-D-Glucose 6-phosphate <=> D-Fructose 6-phosphate (R13199, EC 5.3.1.9). Catalysed by glucose-6-phosphate isomerase: pgi (MTCTRI2_0970).
10. alpha-D-Glucose 6-phosphate <=> beta-D-Glucose 6-phosphate (R02739, EC 5.3.1.9). Catalysed by glucose-6-phosphate isomerase: pgi.

Reaction sequence 2 (genes listed for only part of it):
1. Oxaloacetate + Propanoyl-CoA <=> 2-Methylcitrate. 2-Methylcitrate + CoA <=> Propanoyl-CoA + Oxaloacetate + H2O (R00931, EC 2.3.3.5). Catalysed by 2-methylcitrate synthase: gltA1 (MTCTRI2_1162).
2. 2-Methylcitrate <=> 2-Methyl-trans-aconitate. Reaction R11263. No gene is listed for this step.
3. 2-Methyl-trans-aconitate <=> (Z)-But-2-ene-1,2,3-tricarboxylate. Reaction R11264. No gene is listed for this step.
Alternative to steps 2-3: 2-Methylcitrate <=> (Z)-But-2-ene-1,2,3-tricarboxylate. 2-Methylcitrate <=> (Z)-But-2-ene-1,2,3-tricarboxylate + H2O (R04424, EC 4.2.1.79). Catalysed by 2-methylcitrate dehydratase: MTCTRI2_1161.
4. (Z)-But-2-ene-1,2,3-tricarboxylate <=> (2S,3R)-3-Hydroxybutane-1,2,3-tricarboxylate. (2S,3R)-3-Hydroxybutane-1,2,3-tricarboxylate <=> (Z)-But-2-ene-1,2,3-tricarboxylate + H2O (R04425, EC 4.2.1.99). Catalysed by aconitate hydratase A / 2-methylisocitrate dehydratase: acn (MTCTRI2_1513).
5. (2S,3R)-3-Hydroxybutane-1,2,3-tricarboxylate <=> Succinate. (2S,3R)-3-Hydroxybutane-1,2,3-tricarboxylate <=> Pyruvate + Succinate (R00409, EC 4.1.3.30). Catalysed by isocitrate/methylisocitrate lyase: icl (MTCTRI2_0471), aceAa (MTCTRI2_1948), aceAb (MTCTRI2_1949).
6. Succinate <=> Fumarate. Quinone + Succinate <=> Hydroquinone + Fumarate (R02164, EC 1.3.5.1). Catalysed by succinate dehydrogenase flavoprotein subunit: sdhA (MTCTRI2_0253), sdhA (MTCTRI2_3386); succinate dehydrogenase iron-sulfur subunit: MTCTRI2_0252, sdhB (MTCTRI2_3387); succinate dehydrogenase cytochrome b subunit: sdhC (MTCTRI2_3384); succinate dehydrogenase membrane anchor subunit: sdhD (MTCTRI2_3385); succinate dehydrogenase flavoprotein subunit: frdA (MTCTRI2_1594); succinate dehydrogenase iron-sulfur subunit: frdB (MTCTRI2_1595); succinate dehydrogenase subunit C: frdC (MTCTRI2_1596); succinate dehydrogenase subunit D: frdD (MTCTRI2_1597).
7. Fumarate <=> (S)-Malate. (S)-Malate <=> Fumarate + H2O (R01082, EC 4.2.1.2). Catalysed by fumarate hydratase, class II: fumC (MTCTRI2_1128).
8. (S)-Malate <=> Oxaloacetate. (S)-Malate + NAD+ <=> Oxaloacetate + NADH + H+ (R00342, EC 1.1.1.37). Catalysed by malate dehydrogenase: mdh (MTCTRI2_1271). Alternatively: (S)-Malate + Quinone <=> Oxaloacetate + Hydroquinone (R00361, EC 1.1.5.4). Catalysed by malate dehydrogenase (quinone): mqo (MTCTRI2_2909).

Reaction sequence 3:
1. Sulfate <=> Adenylyl sulfate. ATP + Sulfate <=> Diphosphate + Adenylyl sulfate (R00529, EC 2.7.7.4). Catalysed by bifunctional enzyme CysN/CysC: cysN (MTCTRI2_1317); sulfate adenylyltransferase subunit 2: cysD (MTCTRI2_1316).
2. Adenylyl sulfate <=> 3'-Phosphoadenylyl sulfate. ATP + Adenylyl sulfate <=> ADP + 3'-Phosphoadenylyl sulfate (R00509, EC 2.7.1.25). Catalysed by bifunctional enzyme CysN/CysC: cysN.
3. 3'-Phosphoadenylyl sulfate <=> Sulfite. Thioredoxin + 3'-Phosphoadenylyl sulfate <=> Thioredoxin disulfide + Sulfite + Adenosine 3',5'-bisphosphate (R02021, EC 1.8.4.8). Catalysed by phosphoadenosine phosphosulfate reductase: cysH (MTCTRI2_2435).
4. Sulfite <=> Hydrogen sulfide. Hydrogen sulfide + 6 Oxidized ferredoxin + 3 H2O <=> Sulfite + 6 Reduced ferredoxin + 6 H+ (R00859, EC 1.8.7.1). Catalysed by sulfite reductase (ferredoxin): nirA (MTCTRI2_2434).

Reaction sequence 4:
1. Nitrate <=> Nitrite. Nitrite + Acceptor + H2O <=> Nitrate + Reduced acceptor (R00798, EC 1.7.99.-). Catalysed by nitrate reductase / nitrite oxidoreductase, alpha subunit: narG (MTCTRI2_1193), narX (MTCTRI2_1767); nitrate reductase / nitrite oxidoreductase, beta subunit: narH (MTCTRI2_1194); nitrate reductase gamma subunit: narI (MTCTRI2_1196). Alternatively: Nitrate + Hydroquinone <=> Nitrite + Quinone + H2O (R09497, EC 1.7.5.1). Catalysed by nitrate reductase / nitrite oxidoreductase, alpha subunit: narG, narX; nitrate reductase / nitrite oxidoreductase, beta subunit: narH; nitrate reductase gamma subunit: narI.
2. Nitrite <=> Ammonia. Ammonia + 3 NAD+ + 2 H2O <=> Nitrite + 3 NADH + 3 H+ (R00787, EC 1.7.1.15). Catalysed by nitrite reductase (NADH) large subunit: nirB (MTCTRI2_0257); nitrite reductase (NADH) small subunit: nirD (MTCTRI2_0258).

Reaction sequence 5:
1. Acetyl-CoA <=> Acetyl phosphate. Acetyl-CoA + Orthophosphate <=> CoA + Acetyl phosphate (R00230, EC 2.3.1.8). Catalysed by phosphate acetyltransferase: pta (MTCTRI2_0411).
2. Acetyl phosphate <=> Acetate. ATP + Acetate <=> ADP + Acetyl phosphate (R00315, EC 2.7.2.1). Catalysed by acetate kinase: ackA (MTCTRI2_0412).

Reaction sequence 6 (genes listed for only part of it):
1. Acetyl-CoA <=> Pyruvate. 2 Reduced ferredoxin + Acetyl-CoA + CO2 + 2 H+ <=> 2 Oxidized ferredoxin + Pyruvate + CoA (R01196, EC 1.2.7.11). Catalysed by 2-oxoglutarate/2-oxoacid ferredoxin oxidoreductase subunit alpha: MTCTRI2_2500; 2-oxoglutarate/2-oxoacid ferredoxin oxidoreductase subunit beta: MTCTRI2_2499.
2. Pyruvate <=> Phosphoenolpyruvate. ATP + Pyruvate + Orthophosphate <=> AMP + Phosphoenolpyruvate + Diphosphate (R00206, EC 2.7.9.1). Catalysed by pyruvate, orthophosphate dikinase: ppdK (MTCTRI2_1158).
3. Phosphoenolpyruvate <=> Oxaloacetate. Reaction R00345. No gene is listed for this step.
Alternative to steps 2-3: Pyruvate <=> Oxaloacetate. ATP + Pyruvate + HCO3- <=> ADP + Orthophosphate + Oxaloacetate (R00344, EC 6.4.1.1). Catalysed by pyruvate carboxylase: pca (MTCTRI2_3025).
4. Oxaloacetate <=> (S)-Malate. Reaction R00342 (mdh), as in step 8 of reaction sequence 2.
5. (S)-Malate <=> Fumarate. Reaction R01082 (fumC), as in step 7 of reaction sequence 2.
6. Fumarate <=> Succinate. Reaction R02164 (sdhA, MTCTRI2_0252, sdhB, sdhC, sdhD, frdA, frdB, frdC, frdD), as in step 6 of reaction sequence 2.
7. Succinate <=> Succinyl-CoA. ATP + Succinate + CoA <=> ADP + Orthophosphate + Succinyl-CoA (R00405, EC 6.2.1.5). Catalysed by succinyl-CoA synthetase alpha subunit: sucD (MTCTRI2_0975); succinyl-CoA synthetase beta subunit: sucC (MTCTRI2_0974).
8. Succinyl-CoA <=> 2-Oxoglutarate. 2 Reduced ferredoxin + Succinyl-CoA + CO2 + 2 H+ <=> 2 Oxidized ferredoxin + 2-Oxoglutarate + CoA (R01197, EC 1.2.7.11, 1.2.7.3). Catalysed by 2-oxoglutarate/2-oxoacid ferredoxin oxidoreductase subunit alpha: MTCTRI2_2500; 2-oxoglutarate/2-oxoacid ferredoxin oxidoreductase subunit beta: MTCTRI2_2499.
9. 2-Oxoglutarate <=> Isocitrate. Isocitrate + NADP+ <=> 2-Oxoglutarate + CO2 + NADPH + H+ (R00267, EC 1.1.1.42). Catalysed by isocitrate dehydrogenase: icd2 (MTCTRI2_0068), icd1 (MTCTRI2_3412).
10. Isocitrate <=> cis-Aconitate. Isocitrate <=> cis-Aconitate + H2O (R01900, EC 4.2.1.3). Catalysed by aconitate hydratase: acn.
11. cis-Aconitate <=> Citrate. Citrate <=> cis-Aconitate + H2O (R01325, EC 4.2.1.3). Catalysed by aconitate hydratase: acn.
12. Citrate <=> (3S)-Citryl-CoA. Reaction R01322. No gene is listed for this step.
13. (3S)-Citryl-CoA <=> Oxaloacetate + Acetyl-CoA. Reaction R00354. No gene is listed for this step.

Reaction sequence 7 (genes listed for only part of it):
1. CO2 + D-Ribulose 1,5-bisphosphate <=> 3-Phospho-D-glycerate. Reaction R00024. No gene is listed for this step.
2. 3-Phospho-D-glycerate <=> 3-Phospho-D-glyceroyl phosphate. ATP + 3-Phospho-D-glycerate <=> ADP + 3-Phospho-D-glyceroyl phosphate (R01512, EC 2.7.2.3). Catalysed by phosphoglycerate kinase: pgk (MTCTRI2_1474).
3. 3-Phospho-D-glyceroyl phosphate <=> D-Glyceraldehyde 3-phosphate. D-Glyceraldehyde 3-phosphate + Orthophosphate + NAD+ <=> 3-Phospho-D-glyceroyl phosphate + NADH + H+ (R01061, EC 1.2.1.12). Catalysed by glyceraldehyde 3-phosphate dehydrogenase (phosphorylating): gap (MTCTRI2_1473).
4. D-Glyceraldehyde 3-phosphate <=> Glycerone phosphate (R01015, EC 5.3.1.1). Catalysed by triosephosphate isomerase (TIM): tpiA (MTCTRI2_1475).
5. D-Glyceraldehyde 3-phosphate + Glycerone phosphate <=> D-Fructose 1,6-bisphosphate. D-Fructose 1,6-bisphosphate <=> Glycerone phosphate + D-Glyceraldehyde 3-phosphate (R01068, EC 4.1.2.13). Catalysed by fructose-bisphosphate aldolase, class II: fba (MTCTRI2_0370).
6. D-Fructose 1,6-bisphosphate <=> D-Fructose 6-phosphate. D-Fructose 1,6-bisphosphate + H2O <=> D-Fructose 6-phosphate + Orthophosphate (R00762, EC 3.1.3.11). Catalysed by fructose-1,6-bisphosphatase II: glpX (MTCTRI2_1129).
7. D-Fructose 6-phosphate + D-Glyceraldehyde 3-phosphate <=> D-Erythrose 4-phosphate + D-Xylulose 5-phosphate. Reaction R01067 (tkt), as in step 8 of reaction sequence 1.
8. D-Erythrose 4-phosphate + Glycerone phosphate <=> Sedoheptulose 1,7-bisphosphate. Sedoheptulose 1,7-bisphosphate <=> Glycerone phosphate + D-Erythrose 4-phosphate (R01829, EC 4.1.2.13). Catalysed by fructose-bisphosphate aldolase, class II: fba.
9. From the product of step 7: D-Erythrose 4-phosphate + D-Fructose 6-phosphate <=> Sedoheptulose 7-phosphate + D-Glyceraldehyde 3-phosphate. Reaction R08575 (tal), as in step 7 of reaction sequence 1.
10. From the product of step 8: Sedoheptulose 1,7-bisphosphate <=> Sedoheptulose 7-phosphate. Reaction R01845. No gene is listed for this step.
11. Sedoheptulose 7-phosphate + D-Glyceraldehyde 3-phosphate <=> D-Ribose 5-phosphate + D-Xylulose 5-phosphate. Reaction R01641 (tkt), as in step 6 of reaction sequence 1.
12. D-Ribose 5-phosphate <=> D-Ribulose 5-phosphate. Reaction R01056 (MTCTRI2_2512), as in step 5 of reaction sequence 1.
13. From the product of step 11: D-Xylulose 5-phosphate <=> D-Ribulose 5-phosphate. Reaction R01529 (rpe), as in step 4 of reaction sequence 1.
14. D-Ribulose 5-phosphate <=> D-Ribulose 1,5-bisphosphate. Reaction R01523. No gene is listed for this step.

Reaction sequence 8:
1. 5-Amino-6-(1-D-ribitylamino)uracil <=> 5-Amino-5-(4-hydroxybenzyl)-6-(D-ribitylimino)-5,6-dihydrouracil. 5-Amino-6-(1-D-ribitylamino)uracil + L-Tyrosine + S-Adenosyl-L-methionine <=> 5-Amino-5-(4-hydroxybenzyl)-6-(D-ribitylimino)-5,6-dihydrouracil + Iminoglycine + L-Methionine + 5'-Deoxyadenosine (R12161, EC 2.5.1.147). Catalysed by FO synthase: fbiC (MTCTRI2_1205).
2. 5-Amino-5-(4-hydroxybenzyl)-6-(D-ribitylimino)-5,6-dihydrouracil <=> 7,8-Didemethyl-8-hydroxy-5-deazariboflavin. 5-Amino-5-(4-hydroxybenzyl)-6-(D-ribitylimino)-5,6-dihydrouracil + S-Adenosyl-L-methionine <=> 7,8-Didemethyl-8-hydroxy-5-deazariboflavin + Ammonia + L-Methionine + 5'-Deoxyadenosine (R12162, EC 4.3.1.32). Catalysed by FO synthase: fbiC.
3. New starting compound: (2S)-2-Phospholactate <=> (2S)-Lactyl-2-diphospho-5'-guanosine. (2S)-2-Phospholactate + GTP <=> (2S)-Lactyl-2-diphospho-5'-guanosine + Diphosphate (R09397, EC 2.7.7.68). Catalysed by 2-phospho-L-lactate/phosphoenolpyruvate guanylyltransferase: MTCTRI2_3042.
4. (2S)-Lactyl-2-diphospho-5'-guanosine + 7,8-Didemethyl-8-hydroxy-5-deazariboflavin <=> Coenzyme F420-0. 7,8-Didemethyl-8-hydroxy-5-deazariboflavin + (2S)-Lactyl-2-diphospho-5'-guanosine <=> Coenzyme F420-0 + GMP (R09398, EC 2.7.8.28). Catalysed by LPPG:FO 2-phospho-L-lactate transferase: fbiA (MTCTRI2_3328).
5. Coenzyme F420-0 <=> Coenzyme F420-1. Coenzyme F420-0 + GTP + L-Glutamate <=> Coenzyme F420-1 + GDP + Orthophosphate (R09399, EC 6.3.2.31). Catalysed by dehydro coenzyme F420 reductase / coenzyme F420-0:L-glutamate ligase / coenzyme F420-1:gamma-L-glutamate ligase: fbiB (MTCTRI2_3329).
6. Coenzyme F420-1 <=> Coenzyme F420. Coenzyme F420-1 + GTP + L-Glutamate <=> Coenzyme F420 + GDP + Orthophosphate (R09400, EC 6.3.2.34). Catalysed by dehydro coenzyme F420 reductase / coenzyme F420-0:L-glutamate ligase / coenzyme F420-1:gamma-L-glutamate ligase: fbiB.

Further reactions:
Acetyl-CoA <=> Malonyl-CoA. ATP + Acetyl-CoA + HCO3- <=> ADP + Orthophosphate + Malonyl-CoA (R00742, EC 6.4.1.2). Catalysed by acetyl-CoA carboxylase biotin carboxyl carrier protein: TB7.3 (MTCTRI2_3285); acetyl-CoA/propionyl-CoA/long-chain acyl-CoA carboxylase, biotin carboxylase, biotin carboxyl carrier protein: accA3 (MTCTRI2_3352); acetyl-CoA/propionyl-CoA carboxylase carboxyl transferase subunit: accD6 (MTCTRI2_2283).
3-Hydroxypropionyl-CoA <=> Propenoyl-CoA. 3-Hydroxypropionyl-CoA <=> Propenoyl-CoA + H2O (R03045, EC 4.2.1.17). Catalysed by enoyl-CoA hydratase: echA8 (MTCTRI2_1098), echA12 (MTCTRI2_1509), echA14 (MTCTRI2_2532), echA17 (MTCTRI2_3102); 3-hydroxyacyl-CoA dehydrogenase / enoyl-CoA hydratase / 3-hydroxybutyryl-CoA epimerase: fadB (MTCTRI2_0883).
Propanoyl-CoA <=> (S)-Methylmalonyl-CoA. ATP + Propanoyl-CoA + HCO3- <=> ADP + Orthophosphate + (S)-Methylmalonyl-CoA (R01859, EC 6.4.1.3). Catalysed by acetyl-CoA/propionyl-CoA/long-chain acyl-CoA carboxylase, biotin carboxylase, biotin carboxyl carrier protein: accA3; acetyl-CoA/propionyl-CoA carboxylase carboxyl transferase subunit: accD6; propionyl-CoA/long-chain acyl-CoA carboxylase carboxyl transferase subunit: accD5 (MTCTRI2_3347); acyl-CoA carboxylase epsilon subunit: MTCTRI2_3348.
(S)-Methylmalonyl-CoA <=> (R)-Methylmalonyl-CoA. (R)-Methylmalonyl-CoA <=> (S)-Methylmalonyl-CoA (R02765, EC 5.1.99.1). Catalysed by methylmalonyl-CoA/ethylmalonyl-CoA epimerase: MTCTRI2_1359.
(R)-Methylmalonyl-CoA <=> Succinyl-CoA (R00833, EC 5.4.99.2). Catalysed by methylmalonyl-CoA mutase: mutA (MTCTRI2_1531), mutB (MTCTRI2_1532).
Crotonoyl-CoA <=> (S)-3-Hydroxybutanoyl-CoA. (S)-3-Hydroxybutanoyl-CoA <=> Crotonoyl-CoA + H2O (R03026, EC 4.2.1.17). Catalysed by enoyl-CoA hydratase: echA8, echA12, echA14, echA17; 3-hydroxyacyl-CoA dehydrogenase / enoyl-CoA hydratase / 3-hydroxybutyryl-CoA epimerase: fadB.
(S)-3-Hydroxybutanoyl-CoA <=> Acetoacetyl-CoA. (S)-3-Hydroxybutanoyl-CoA + NAD+ <=> Acetoacetyl-CoA + NADH + H+ (R01975, EC 1.1.1.35). Catalysed by 3-hydroxyacyl-CoA dehydrogenase / enoyl-CoA hydratase / 3-hydroxybutyryl-CoA epimerase: fadB.
Acetoacetyl-CoA <=> Acetyl-CoA. 2 Acetyl-CoA <=> CoA + Acetoacetyl-CoA (R00238, EC 2.3.1.16, 2.3.1.9). Catalysed by acetyl-CoA C-acetyltransferase: fadA2 (MTCTRI2_0248), fadA (MTCTRI2_0882), MTCTRI2_0937, fadA3 (MTCTRI2_1102), fadA4 (MTCTRI2_1360), MTCTRI2_1899, ltp3 (MTCTRI2_3587), fadA5 (MTCTRI2_3610), fadA6 (MTCTRI2_3620); acetyl-CoA acyltransferase: fadA5 (MTCTRI2_3610), fadA6 (MTCTRI2_3620), ltp1 (MTCTRI2_2843).
2-Hydroxy-2,4-pentadienoate <=> 4-Hydroxy-2-oxopentanoate. 2-Hydroxy-2,4-pentadienoate + H2O <=> 4-Hydroxy-2-oxopentanoate (R02601, EC 4.2.1.80). Catalysed by 2-keto-4-pentenoate hydratase: MTCTRI2_3600.
4-Hydroxy-2-oxopentanoate <=> Pyruvate + Acetaldehyde. Acetaldehyde + Pyruvate <=> 4-Hydroxy-2-oxopentanoate (R00750, EC 4.1.3.39). Catalysed by 4-hydroxy 2-oxovalerate aldolase: mhpE (MTCTRI2_3537), MTCTRI2_3598.
Acetaldehyde <=> Acetyl-CoA. Acetaldehyde + CoA + NAD+ <=> Acetyl-CoA + NADH + H+ (R00228, EC 1.2.1.10). Catalysed by acetaldehyde dehydrogenase: MTCTRI2_3599.
(2S)-Ethylmalonyl-CoA <=> (2R)-Ethylmalonyl-CoA (R09979, EC 5.1.99.1). Catalysed by methylmalonyl-CoA/ethylmalonyl-CoA epimerase: MTCTRI2_1359.
Oxaloacetate + Acetyl-CoA <=> Citrate. Citrate + CoA <=> Acetyl-CoA + H2O + Oxaloacetate (R00351, EC 2.3.3.1, 2.3.3.5). Catalysed by citrate synthase: citA (MTCTRI2_0912), gltA (MTCTRI2_0919), gltA1.
Isocitrate <=> Oxalosuccinate. Isocitrate + NADP+ <=> Oxalosuccinate + NADPH + H+ (R01899, EC 1.1.1.42). Catalysed by isocitrate dehydrogenase: icd2, icd1.
Oxalosuccinate <=> 2-Oxoglutarate. Oxalosuccinate <=> 2-Oxoglutarate + CO2 (R00268, EC 1.1.1.42). Catalysed by isocitrate dehydrogenase: icd2, icd1.
2-Oxoglutarate <=> L-Glutamate. L-Glutamate + NADP+ + H2O <=> 2-Oxoglutarate + Ammonia + NADPH + H+ (R00248, EC 1.4.1.13). Catalysed by glutamate synthase (NADPH) large chain: gltB (MTCTRI2_3938); glutamate synthase (NADPH) small chain: gltD (MTCTRI2_3937).
5-Aminopentanoate <=> 5-Oxopentanoate. 5-Aminopentanoate + 2-Oxoglutarate <=> 5-Oxopentanoate + L-Glutamate (R02274, EC 2.6.1.48). Catalysed by 4-aminobutyrate aminotransferase / (S)-3-amino-2-methylpropionate transaminase / 5-aminovalerate transaminase: gabT (MTCTRI2_2637).
5-Oxopentanoate <=> Glutarate. 5-Oxopentanoate + NAD+ + H2O <=> Glutarate + NADH + H+ (R02401, EC 1.2.1.20). Catalysed by succinate-semialdehyde dehydrogenase / glutarate-semialdehyde dehydrogenase: gabD1 (MTCTRI2_0238), gabD2 (MTCTRI2_1762).
Glutaryl-CoA <=> Crotonoyl-CoA. Glutaryl-CoA + Electron-transferring flavoprotein <=> Crotonoyl-CoA + Reduced electron-transferring flavoprotein + CO2 (R02488, EC 1.3.8.6). Catalysed by glutaryl-CoA dehydrogenase: fadE7 (MTCTRI2_0403).
L-2-Aminoadipate 6-semialdehyde <=> L-2-Aminoadipate (R13037). Catalysed by L-aminoadipate-semialdehyde dehydrogenase: pcd (MTCTRI2_3360).
Glycine <=> L-Serine. 5,10-Methylenetetrahydrofolate + Glycine + H2O <=> Tetrahydrofolate + L-Serine (R00945, EC 2.1.2.1). Catalysed by glycine hydroxymethyltransferase: glyA (MTCTRI2_0072), glyA (MTCTRI2_1123).
D-Glycerate <=> 2-Phospho-D-glycerate. D-Glycerate + ATP <=> 2-Phospho-D-glycerate + ADP (R08572, EC 2.7.1.165). Catalysed by glycerate 2-kinase: MTCTRI2_2240.
2-Phospho-D-glycerate <=> Phosphoenolpyruvate. 2-Phospho-D-glycerate <=> Phosphoenolpyruvate + H2O (R00658, EC 4.2.1.11). Catalysed by enolase 1/2/3: eno (MTCTRI2_1049).
trans-Cinnamate <=> cis-3-(3-Carboxyethenyl)-3,5-cyclohexadiene-1,2-diol. trans-Cinnamate + Oxygen + NADH + H+ <=> cis-3-(3-Carboxyethenyl)-3,5-cyclohexadiene-1,2-diol + NAD+ (R06783, EC 1.14.12.19). Catalysed by 3-phenylpropionate/trans-cinnamate dioxygenase ferredoxin reductase component: MTCTRI2_1901.
5-Carboxy-2-pentenoyl-CoA <=> (3S)-3-Hydroxyadipyl-CoA. 5-Carboxy-2-pentenoyl-CoA + H2O <=> (3S)-3-Hydroxyadipyl-CoA (R06942, EC 4.2.1.17). Catalysed by enoyl-CoA hydratase: echA8, echA12, echA14, echA17; 3-hydroxyacyl-CoA dehydrogenase / enoyl-CoA hydratase / 3-hydroxybutyryl-CoA epimerase: fadB.
(3S)-3-Hydroxyadipyl-CoA <=> 3-Oxoadipyl-CoA. (3S)-3-Hydroxyadipyl-CoA + NAD+ <=> 3-Oxoadipyl-CoA + NADH + H+ (R06941, EC 1.1.1.157, 1.1.1.35). Catalysed by 3-hydroxybutyryl-CoA dehydrogenase: fadB2 (MTCTRI2_0472), fadB3 (MTCTRI2_1745); 3-hydroxyacyl-CoA dehydrogenase / enoyl-CoA hydratase / 3-hydroxybutyryl-CoA epimerase: fadB.
3-Oxoadipyl-CoA <=> Succinyl-CoA. Succinyl-CoA + Acetyl-CoA <=> CoA + 3-Oxoadipyl-CoA (R00829, EC 2.3.1.16). Catalysed by acetyl-CoA acyltransferase: fadA5, fadA6, ltp1.
Acetate <=> Acetyl-CoA. ATP + Acetate + CoA <=> AMP + Diphosphate + Acetyl-CoA (R00235, EC 6.2.1.1). Catalysed by acetyl-CoA synthetase: acs (MTCTRI2_3735).
10-Formyltetrahydrofolate <=> 5,10-Methenyltetrahydrofolate. 5,10-Methenyltetrahydrofolate + H2O <=> 10-Formyltetrahydrofolate + H+ (R01655, EC 3.5.4.9). Catalysed by methylenetetrahydrofolate dehydrogenase (NADP+) / methenyltetrahydrofolate cyclohydrolase: folD (MTCTRI2_3429).
5,10-Methenyltetrahydrofolate <=> 5,10-Methylenetetrahydrofolate. 5,10-Methylenetetrahydrofolate + NADP+ <=> 5,10-Methenyltetrahydrofolate + NADPH (R01220, EC 1.5.1.5). Catalysed by methylenetetrahydrofolate dehydrogenase (NADP+) / methenyltetrahydrofolate cyclohydrolase: folD.
(2R)-3-Sulfolactate <=> 3-Sulfopyruvate. (2R)-3-Sulfolactate + NAD+ <=> 3-Sulfopyruvate + NADH + H+ (R07136, EC 1.1.1.37). Catalysed by malate dehydrogenase: mdh.
L-Aspartate <=> 4-Phospho-L-aspartate. ATP + L-Aspartate <=> ADP + 4-Phospho-L-aspartate (R00480, EC 2.7.2.4). Catalysed by aspartate kinase: ask (MTCTRI2_3780).
4-Phospho-L-aspartate <=> L-Aspartate 4-semialdehyde. L-Aspartate 4-semialdehyde + Orthophosphate + NADP+ <=> 4-Phospho-L-aspartate + NADPH + H+ (R02291, EC 1.2.1.11). Catalysed by aspartate-semialdehyde dehydrogenase: asd (MTCTRI2_3779).
3-Oxopropanoate <=> Acetyl-CoA. 3-Oxopropanoate + CoA + NAD+ <=> Acetyl-CoA + CO2 + NADH + H+ (R00705, EC 1.2.1.18, 1.2.1.27). Catalysed by malonate-semialdehyde dehydrogenase (acetylating) / methylmalonate-semialdehyde dehydrogenase: mmsA (MTCTRI2_0770).
3-Oxopropanoate <=> Acetyl-CoA. 3-Oxopropanoate + CoA + NADP+ <=> Acetyl-CoA + CO2 + NADPH + H+ (R00706, EC 1.2.1.18). Catalysed by malonate-semialdehyde dehydrogenase (acetylating) / methylmalonate-semialdehyde dehydrogenase: mmsA.
D-Fructose 6-phosphate <=> D-Fructose 1,6-bisphosphate. ATP + D-Fructose 6-phosphate <=> ADP + D-Fructose 1,6-bisphosphate (R00756, EC 2.7.1.11). Catalysed by 6-phosphofructokinase 2: pfkB (MTCTRI2_2067); ATP-dependent phosphofructokinase / diphosphate-dependent phosphofructokinase: pfkA (MTCTRI2_3072).
Acetaldehyde <=> Acetate. Acetaldehyde + NAD+ + H2O <=> Acetate + NADH + H+ (R00710, EC 1.2.1.3). Catalysed by aldehyde dehydrogenase (NAD+): MTCTRI2_0151, MTCTRI2_0227, aldA (MTCTRI2_0787).
Acetaldehyde <=> Acetate. Acetaldehyde + NADP+ + H2O <=> Acetate + NADPH + H+ (R00711, EC 1.2.1.-). Catalysed by aldehyde dehydrogenase: MTCTRI2_0462.
Glycolate <=> Glyoxylate. Glycolate + Oxygen <=> Glyoxylate + Hydrogen peroxide (R00475, EC 1.1.3.15). Catalysed by glycolate dehydrogenase FAD-linked subunit: MTCTRI2_1288, MTCTRI2_2313.
Glycolate <=> Glyoxylate. Glycolate + Acceptor <=> Glyoxylate + Reduced acceptor (R00476, EC 1.1.99.14). Catalysed by glycolate dehydrogenase FAD-linked subunit: MTCTRI2_1288, MTCTRI2_2313.
(S)-Malate <=> Glyoxylate. (S)-Malate + CoA <=> Acetyl-CoA + H2O + Glyoxylate (R00472, EC 2.3.3.9). Catalysed by malate synthase: glcB (MTCTRI2_1869).
Pyruvate <=> Phosphoenolpyruvate. ATP + Pyruvate <=> ADP + Phosphoenolpyruvate (R00200, EC 2.7.1.40). Catalysed by pyruvate kinase: pykA (MTCTRI2_1644).
Phosphoenolpyruvate <=> Enolpyruvoyl-2-diphospho-5'-guanosine. Phosphoenolpyruvate + GTP <=> Enolpyruvoyl-2-diphospho-5'-guanosine + Diphosphate (R12646, EC 2.7.7.105). Catalysed by 2-phospho-L-lactate/phosphoenolpyruvate guanylyltransferase: MTCTRI2_3042.
Enolpyruvoyl-2-diphospho-5'-guanosine + 7,8-Didemethyl-8-hydroxy-5-deazariboflavin <=> Dehydro coenzyme F420-0. Enolpyruvoyl-2-diphospho-5'-guanosine + 7,8-Didemethyl-8-hydroxy-5-deazariboflavin <=> GMP + Dehydro coenzyme F420-0 (R12648, EC 2.7.8.28). Catalysed by LPPG:FO 2-phospho-L-lactate transferase: fbiA.
Dehydro coenzyme F420-0 <=> Coenzyme F420-0. Coenzyme F420-0 + FMN <=> Dehydro coenzyme F420-0 + Reduced FMN (R12720, EC 1.3.8.17). Catalysed by dehydro coenzyme F420 reductase / coenzyme F420-0:L-glutamate ligase / coenzyme F420-1:gamma-L-glutamate ligase: fbiB.
Pyruvate <=> Acetyl-CoA. Pyruvate + CoA + NAD+ <=> Acetyl-CoA + CO2 + NADH + H+ (R00209, EC 1.2.1.104). Catalysed by pyruvate dehydrogenase E1 component: aceE (MTCTRI2_2277); dihydrolipoyl dehydrogenase: lpd (MTCTRI2_0466); pyruvate dehydrogenase E2 component (dihydrolipoyllysine-residue acetyltransferase): dlaT (MTCTRI2_2250).
Succinate semialdehyde <=> Succinate. Succinate semialdehyde + NAD+ + H2O <=> Succinate + NADH + H+ (R00713, EC 1.2.1.16). Catalysed by succinate-semialdehyde dehydrogenase / glutarate-semialdehyde dehydrogenase: gabD1, gabD2.
Succinate semialdehyde <=> Succinate. Succinate semialdehyde + NADP+ + H2O <=> Succinate + NADPH + H+ (R00714, EC 1.2.1.16, 1.2.1.79). Catalysed by succinate-semialdehyde dehydrogenase / glutarate-semialdehyde dehydrogenase: gabD1, gabD2.
(S)-3-Hydroxybutanoyl-CoA <=> Acetoacetyl-CoA. (S)-3-Hydroxybutanoyl-CoA + NADP+ <=> Acetoacetyl-CoA + NADPH + H+ (R01976, EC 1.1.1.157). Catalysed by 3-hydroxybutyryl-CoA dehydrogenase: fadB2, fadB3.
Oxaloacetate <=> Phosphoenolpyruvate. GTP + Oxaloacetate <=> GDP + Phosphoenolpyruvate + CO2 (R00431, EC 4.1.1.32). Catalysed by phosphoenolpyruvate carboxykinase (GTP): pckA (MTCTRI2_0215).
Oxaloacetate <=> Phosphoenolpyruvate. ITP + Oxaloacetate <=> IDP + Phosphoenolpyruvate + CO2 (R00726, EC 4.1.1.32). Catalysed by phosphoenolpyruvate carboxykinase (GTP): pckA.
L-Glutamate <=> L-Glutamine. 2 L-Glutamate + NADP+ <=> L-Glutamine + 2-Oxoglutarate + NADPH + H+ (R00114, EC 1.4.1.13). Catalysed by glutamate synthase (NADPH) large chain: gltB; glutamate synthase (NADPH) small chain: gltD.
L-Glutamate <=> 2-Oxoglutarate. L-Glutamate + NAD+ + H2O <=> 2-Oxoglutarate + Ammonia + NADH + H+ (R00243, EC 1.4.1.2). Catalysed by glutamate dehydrogenase: gdh (MTCTRI2_2523).
2-Oxoglutarate <=> Succinyl-CoA. 2-Oxoglutarate + CoA + NAD+ <=> Succinyl-CoA + CO2 + NADH + H+ (R08549, EC 1.2.1.105). Catalysed by dihydrolipoyl dehydrogenase: lpd; multifunctional 2-oxoglutarate metabolism enzyme: kgd (MTCTRI2_1279).
L-Glutamate <=> 4-Aminobutanoate. L-Glutamate <=> 4-Aminobutanoate + CO2 (R00261, EC 4.1.1.15). Catalysed by glutamate decarboxylase: gadB (MTCTRI2_3500).
4-Aminobutanoate <=> Succinate semialdehyde. 4-Aminobutanoate + 2-Oxoglutarate <=> Succinate semialdehyde + L-Glutamate (R01648, EC 2.6.1.19). Catalysed by 4-aminobutyrate aminotransferase / (S)-3-amino-2-methylpropionate transaminase / 5-aminovalerate transaminase: gabT.
L-Glutamate <=> L-Glutamyl-tRNA(Glu). tRNA(Glu) + L-Glutamate + ATP <=> L-Glutamyl-tRNA(Glu) + Diphosphate + AMP (R05578, EC 6.1.1.17). Catalysed by glutamyl-tRNA synthetase: gltX (MTCTRI2_3053).
L-Glutamyl-tRNA(Glu) <=> (S)-4-Amino-5-oxopentanoate. L-Glutamyl-tRNA(Glu) + NADPH + H+ <=> (S)-4-Amino-5-oxopentanoate + tRNA(Glu) + NADP+ (R04109, EC 1.2.1.70). Catalysed by glutamyl-tRNA reductase: hemA (MTCTRI2_0517).
(S)-4-Amino-5-oxopentanoate <=> 5-Aminolevulinate. 5-Aminolevulinate <=> (S)-4-Amino-5-oxopentanoate (R02272, EC 5.4.3.8). Catalysed by glutamate-1-semialdehyde 2,1-aminomutase: hemL (MTCTRI2_0532).
5-Aminolevulinate <=> Porphobilinogen. 2 5-Aminolevulinate <=> Porphobilinogen + 2 H2O (R00036, EC 4.2.1.24). Catalysed by porphobilinogen synthase: hemB (MTCTRI2_0520).
Porphobilinogen <=> Hydroxymethylbilane. 4 Porphobilinogen + H2O <=> Hydroxymethylbilane + 4 Ammonia (R00084, EC 2.5.1.61). Catalysed by hydroxymethylbilane synthase: hemC (MTCTRI2_0518).
Hydroxymethylbilane <=> Uroporphyrinogen III. Hydroxymethylbilane <=> Uroporphyrinogen III + H2O (R03165, EC 4.2.1.75). Catalysed by uroporphyrinogen-III synthase: MTCTRI2_0265; uroporphyrinogen III methyltransferase / synthase: hemD (MTCTRI2_0519).
Uroporphyrinogen III <=> Precorrin 2. 2 S-Adenosyl-L-methionine + Uroporphyrinogen III <=> 2 S-Adenosyl-L-homocysteine + Precorrin 2 (R03194, EC 2.1.1.107). Catalysed by uroporphyrin-III C-methyltransferase / precorrin-2 dehydrogenase / sirohydrochlorin ferrochelatase: cysG (MTCTRI2_2904); uroporphyrinogen III methyltransferase / synthase: hemD.
Precorrin 2 <=> Sirohydrochlorin. Precorrin 2 + NAD+ <=> Sirohydrochlorin + NADH + H+ (R03947, EC 1.3.1.76). Catalysed by uroporphyrin-III C-methyltransferase / precorrin-2 dehydrogenase / sirohydrochlorin ferrochelatase: cysG.
Isocitrate <=> Glyoxylate. Isocitrate <=> Succinate + Glyoxylate (R00479, EC 4.1.3.1). Catalysed by isocitrate/methylisocitrate lyase: icl, aceAa, aceAb.
3-Phospho-D-glycerate <=> 3-Phosphonooxypyruvate. 3-Phospho-D-glycerate + NAD+ <=> 3-Phosphonooxypyruvate + NADH + H+ (R01513, EC 1.1.1.95). Catalysed by D-3-phosphoglycerate dehydrogenase / 2-oxoglutarate reductase: serA2 (MTCTRI2_0744), serA1 (MTCTRI2_3057).

This pathway is Microbial metabolism in diverse environments - Mycobacterium tuberculosis CTRI-2.
KEGG pathway mto01120
Class: Pathway map
